One subsystem of AGORA2 Acinetobacter baumannii OIFC032, a genome-scale metabolic model of Acinetobacter baumannii OIFC032, version 2.01: 3 reactions and 2 genes.

1. Dimethylallyltranstransferase, EC 2.5.1.1
   Dimethylallyl diphosphate + Isopentenyl diphosphate -> Geranyl diphosphate + Diphosphate  (cytosol)
   Genes: unknown genes and ACIN5032_RS18205

2. Geranyltranstransferase, EC 2.5.1.10
   Geranyl diphosphate + Isopentenyl diphosphate -> Farnesyl diphosphate + Diphosphate  (cytosol)
   Genes: unknown genes and ACIN5032_RS18205

3. Farnesyltranstransferase (Trans, Trans, Cis-Geranylgeranyl Diphosphate-Generating), EC 2.5.1.-
   Farnesyl diphosphate + Isopentenyl diphosphate -> Diphosphate + trans,trans,cis-Geranylgeranyl diphosphate  (cytosol)
   Genes: ACIN5032_RS14400

Genes: ACIN5032_RS18205, ACIN5032_RS14400

Subsystem: Cholesterol metabolism